Vibrio_cholerae_O395_SEED_model (yw595/SEED): Branched-Chain Amino Acid Biosynthesis
Organism: Vibrio cholerae O395
12 reactions and 11 genes.

- L-Threonine → NH3 + 2-Oxobutyrate in the cytosol. L-threonine ammonia-lyase (EC 4.3.1.19), encoded by peg.3023.
- 2-Oxobutyrate + 2-Hydroxyethyl-ThPP ⇌ TPP + 2-Aceto-2-hydroxybutanoate in the cytosol. (S)-2-Aceto-2-hydroxybutanoate pyruvate-lyase (carboxylating) (EC 2.2.1.6), encoded by (peg.2657 and peg.2658) or (peg.3019 and peg.3020).
- 2-Aceto-2-hydroxybutanoate ⇌ (R)-3-Hydroxy-3-methyl-2-oxopentanoate in the cytosol. (S)-2-Aceto-2-hydroxybutanoate:NADP+ oxidoreductase (isomerizing) (EC 1.1.1.86), encoded by peg.3065.
- NADP + 2,3-Dihydroxy-3-methylvalerate ⇌ NADPH + H+ + (R)-3-Hydroxy-3-methyl-2-oxopentanoate in the cytosol. (R)-2,3-Dihydroxy-3-methylpentanoate:NADP+ oxidoreductase (EC 1.1.1.86), encoded by peg.3065.
- NADP + 2,3-Dihydroxy-isovalerate ⇌ NADPH + H+ + 2-Oxo-3-hydroxyisovalerate in the cytosol. (R)-2,3-Dihydroxy-3-methylbutanoate:NADP+ oxidoreductase (EC 1.1.1.86), encoded by peg.3065.
- ALCTT ⇌ 2-Oxo-3-hydroxyisovalerate in the cytosol. 2-Acetolactate methylmutase (EC 5.4.99.3), encoded by peg.3065.
- 2,3-Dihydroxy-isovalerate → H2O + 3-Methyl-2-oxobutanoate in the cytosol. 2,3-Dihydroxy-3-methylbutanoate hydro-lyase (EC 4.2.1.9), encoded by peg.3022.
- H2O + Acetyl-CoA + 3-Methyl-2-oxobutanoate → CoA + H+ + 2-Isopropylmalate in the cytosol. 3-Carboxy-3-hydroxy-4-methylpentanoate 3-methyl-2-oxobutanoate-lyase (EC 4.1.3.12), encoded by peg.2663.
- 2-Isopropylmalate ⇌ H2O + 2-Isopropylmaleate in the cytosol. 2-Isopropylmalate hydro-lyase (EC 4.2.1.33), encoded by peg.2665 and peg.2666.
- 3-Isopropylmalate ⇌ H2O + 2-Isopropylmaleate in the cytosol. 3-Isopropylmalate hydro-lyase (EC 4.2.1.33), encoded by peg.2665 and peg.2666.
- 2,3-Dihydroxy-3-methylvalerate → H2O + 3MOP in the cytosol. (R)-2,3-Dihydroxy-3-methylpentanoate hydro-lyase (EC 4.2.1.9), encoded by peg.3022.
- NAD + 3-Isopropylmalate ⇌ NADH + H+ + 2-isopropyl-3-oxosuccinate in the cytosol. 3-Isopropylmalate:NAD+ oxidoreductase (EC 1.1.1.85), encoded by peg.2664.

Genes: peg.2665, peg.2666, peg.2663, peg.3065, peg.3023, peg.3022, peg.2664, peg.2657, peg.2658, peg.3019, peg.3020